Vitamin B6 metabolism in Prevotella oulorum F0390
Subsystem of AGORA2 Prevotella oulorum F0390, a genome-scale metabolic model of Prevotella oulorum F0390, version 2.01. It holds 9 reactions and 6 genes.
Reactions are grouped by the subsystem they have in other AGORA2 strains.

- D-Erythrose 4-phosphate + H2O + NAD+ <=> 4-Phospho-D-erythronate + 2 H+ + NADH in the cytoplasm. Erythrose 4-phosphate dehydrogenase (EC 1.2.1.72), encoded by gap [HMPREF9431_RS04265].
- NAD+ + O-Phospho-4-hydroxy-L-threonine <=> 2-Amino-3-oxo-4-phosphonooxybutyrate + H+ + NADH in the cytoplasm. NAD-dependent threonine 4-phosphate dehydrogenase (EC 1.1.1.262), encoded by HMPREF9431_RS03545.
- Glyceraldehyde 3-phosphate + L-glutamine + D-ribulose 5-phosphate(2-) => L-glutamate + 3 H2O + H+ + phosphate + Pyridoxal 5-phosphate in the cytoplasm. Pyridoxine biosynthesis glutamine amidotransferase (EC 2.4.2.-), encoded by pdxT [HMPREF9431_RS01845] or pdxS [HMPREF9431_RS01840].
- ATP + Pyridoxamine => ADP + H+ + Pyridoxamine 5-phosphate in the cytoplasm. Pyridoxamine Kinase (EC 2.7.1.35), encoded by HMPREF9431_RS06835.
- H2O + O2 + Pyridoxamine 5-phosphate => Hydrogen peroxide + Ammonium + Pyridoxal 5-phosphate in the cytoplasm. Pyridoxamine 5-Phosphate Oxidase (EC 1.4.3.5), encoded by HMPREF9431_RS04195.
- ATP + Pyridoxal => ADP + H+ + Pyridoxal 5-phosphate in the cytoplasm. Pyridoxal Kinase (EC 2.7.1.35), encoded by HMPREF9431_RS06835.
- ATP + Pyridoxine => ADP + H+ + Pyridoxine 5-phosphate in the cytoplasm. Pyridoxine Kinase (EC 2.7.1.35), encoded by HMPREF9431_RS06835.
- O2 + Pyridoxine 5-phosphate => Hydrogen peroxide + Pyridoxal 5-phosphate in the cytoplasm. Pyridoxine 5-Phosphate Oxidase (EC 1.4.3.5), encoded by HMPREF9431_RS04195.
- NAD+ + Pyridoxine 5-phosphate => H+ + NADH + Pyridoxal 5-phosphate in the cytoplasm. pyridoxine 5-phosphate oxidase (anaerboic (EC 1.4.3.5), no gene assigned.